A KEGG organism pathway
Organism: Paenibacillus sp. S02 (Prokaryotes > Bacteria > Bacilli > Paenibacillus)
Projected from a reference pathway through KEGG orthologs, so not all of it need apply to this organism.
Only part of this genome's gene assignments is listed here.

[Reaction sequence 1 (genes listed for only part of it)]
(1) L-Aspartate => Iminoaspartate. Reaction R00481 or R07410 or R07407.
(2) Iminoaspartate => Quinolinate. Quinolinate + 2 H2O + Orthophosphate <=> Iminoaspartate + Glycerone phosphate (R04292, EC 2.5.1.72). Catalysed by quinolinate synthase: nadA (KAI36_02342).
(3) Quinolinate => Nicotinate D-ribonucleotide. Nicotinate D-ribonucleotide + Diphosphate + CO2 <=> Quinolinate + 5-Phospho-alpha-D-ribose 1-diphosphate (R03348, EC 2.4.2.19). Catalysed by nicotinate-nucleotide pyrophosphorylase (carboxylating): nadC (KAI36_00060).
(4) Nicotinate D-ribonucleotide <=> Deamino-NAD+. ATP + Nicotinate D-ribonucleotide <=> Diphosphate + Deamino-NAD+ (R03005, EC 2.7.7.18). Catalysed by nicotinate-nucleotide adenylyltransferase: nadD (KAI36_03649).
(5) Deamino-NAD+ => NAD+. ATP + Deamino-NAD+ + Ammonia <=> AMP + Diphosphate + NAD+ (R00189, EC 6.3.1.5). Catalysed by NAD+ synthase: nadE (KAI36_00722).

[Further reactions]
- Nicotinate D-ribonucleotide <=> Nicotinate. Nicotinate D-ribonucleotide + Diphosphate + ADP + Orthophosphate <=> Nicotinate + 5-Phospho-alpha-D-ribose 1-diphosphate + ATP + H2O + H+ (R01724, EC 6.3.4.21). Catalysed by nicotinate phosphoribosyltransferase: pncB2 (KAI36_02116).
- Nicotinate D-ribonucleoside <=> Nicotinate. Nicotinate D-ribonucleoside + Orthophosphate <=> Nicotinate + alpha-D-Ribose 1-phosphate + H+ (R02295, EC 2.4.2.1). Catalysed by purine-nucleoside phosphorylase: deoD (KAI36_04619).
- Deamino-NAD+ => Nicotinate D-ribonucleotide. Deamino-NAD+ + H2O <=> AMP + Nicotinate D-ribonucleotide (R03004, EC 3.6.1.22). Catalysed by NAD+ diphosphatase: nudC (KAI36_00552).
- NAD+ => Nicotinamide D-ribonucleotide. NAD+ + H2O <=> AMP + Nicotinamide D-ribonucleotide (R00103, EC 3.6.1.22). Catalysed by NAD+ diphosphatase: nudC.
- Nicotinamide D-ribonucleotide <=> NAD+. ATP + Nicotinamide D-ribonucleotide <=> Diphosphate + NAD+ (R00137, EC 2.7.7.18). Catalysed by nicotinate-nucleotide adenylyltransferase: nadD.
- NAD+ => NADP+. ATP + NAD+ <=> ADP + NADP+ (R00104, EC 2.7.1.23). Catalysed by NAD+ kinase: ppnKA (KAI36_04376).
- NAD+ => Nicotinamide. NAD+ + Histone N6-acetyl-L-lysine + H2O <=> Nicotinamide + Histone-L-lysine + O-Acetyl-ADP-ribose + H+ (R10633, EC 2.3.1.286). Catalysed by NAD-dependent protein deacetylase/lipoamidase: cobB (KAI36_04000).
- NAD+ => Nicotinamide. NAD+ + Protein N6-acetyl-L-lysine + H2O <=> Nicotinamide + Protein lysine + O-Acetyl-ADP-ribose + H+ (R10634, EC 2.3.1.286). Catalysed by NAD-dependent protein deacetylase/lipoamidase: cobB.
- Nicotinamide-beta-riboside <=> Nicotinamide. Nicotinamide-beta-riboside + Orthophosphate <=> Nicotinamide + alpha-D-Ribose 1-phosphate (R02294, EC 2.4.2.1). Catalysed by purine-nucleoside phosphorylase: deoD.

Name of this pathway: Nicotinate and nicotinamide metabolism - Paenibacillus sp. S02
KEGG pathway pasz00760
Class: Metabolism > Metabolism of cofactors and vitamins
